Oxidative Phosphorylation in an organism or community that the file does not name
Subsystem of SRR9205621.asm1 (Gibbons-Lab/2021_microbiome_course_data), a genome-scale metabolic model of an organism or community that the file does not name. It holds 23 reactions and 26 genes.
The model file names no subsystems; reactions are grouped by the subsystem or pathway that their identifiers have in BiGG, VMH, KEGG or MetaCyc, so a group may be only a fragment of its pathway.

reaction | equation | compartment | EC | gene rule | PMID
Calcium transport via ABC system | ATP [cytosol] + Calcium [extracellular space] + H2O [cytosol] => ADP [cytosol] + Calcium [cytosol] + H+ [cytosol] + Phosphate [cytosol] | several | 3.6.3.8 | k141_46_12 | -
Cytochrome oxidase bd (ubiquinol-8: 2 protons) | 2 H+ [cytosol] + 0.5 O2 [cytosol] + Ubiquinol-8 [cytosol] => H2O [cytosol] + 2 H+ [extracellular space] + Ubiquinone-8 [cytosol] | several | - | k141_38_70 or k141_46_81 | -
Cytochrome oxidase bd (ubiquinol-8: 2 protons) (periplasm) | 2 H+ [cytosol] + 0.5 O2 [cytosol] + Ubiquinol-8 [cytosol] => H2O [cytosol] + 2 H+ [periplasm] + Ubiquinone-8 [cytosol] | several | - | k141_46_81 or (k141_46_80 and k141_46_81) | -
Glycerol-3-phosphate dehydrogenase (ubiquinone-8) | Glycerol 3-phosphate + Ubiquinone-8 => Dihydroxyacetone phosphate + Ubiquinol-8 | cytosol | - | k141_65_10 | -
Hydrogenase (ubiquinone-8: 2 protons) (periplasm) | Hydrogen [cytosol] + 2 H+ [cytosol] + Ubiquinone-8 [cytosol] => 2 H+ [periplasm] + Ubiquinol-8 [cytosol] | several | - | k141_47_31 | -
L-Lactate dehydrogenase (ubiquinone) | L-Lactate + Ubiquinone-8 => Pyruvate + Ubiquinol-8 | cytosol | 1.1.2.3 | k141_23_24 and k141_23_25 | -
NADH dehydrogenase (ubiquinone-8 & 3 protons) (periplasm) | 4 H+ [cytosol] + NADH [cytosol] + Ubiquinone-8 [cytosol] => 3 H+ [periplasm] + NAD+ [cytosol] + Ubiquinol-8 [cytosol] | several | 1.6.5.3 | (k141_47_30 and k141_47_31 and k141_47_33 and k141_47_36 and k141_47_37 and k141_47_39) or (k141_47_30 and k141_47_31 and k141_47_32 and k141_47_33 and k141_47_35 and k141_47_36 and k141_47_37) or (k141_47_30 and k141_47_31 and k141_47_32 and k141_47_33 and k141_47_35 and k141_47_36 and k141_47_37 and k141_47_39) | -
NADH dehydrogenase (ubiquinone-8 ) | H+ + NADH + Ubiquinone-8 => NAD+ + Ubiquinol-8 | cytosol | - | k141_47_39 or (k141_47_31 and k141_47_32 and k141_47_33 and k141_47_35 and k141_47_36 and k141_47_37 and k141_47_38) | -
NAD transhydrogenase | NAD+ + NADPH => NADH + NADP+ | cytosol | 1.6.1.1, 1.6.1.2, 1.6.1.3 | k141_56_4 | -
Quinol monooxygenase (Ubiquinol-8) | 2 O2 + Ubiquinol-8 => 2 H+ + 2 Superoxide anion + Ubiquinone-8 | cytosol | - | - | -
Succinate dehyrdogenase | FADH2 + Ubiquinone-8 => FAD + Ubiquinol-8 | cytosol | - | k141_38_155 | -
Succinate dehydrogenase (irreversible) | Ubiquinone-8 + Succinate => Fumarate + Ubiquinol-8 | cytosol | - | k141_19_229 or (k141_19_229 and k141_46_120) | -
NAD(P) transhydrogenase (periplasm) | 2 H+ [periplasm] + NADH [cytosol] + NADP+ [cytosol] => 2 H+ [cytosol] + NAD+ [cytosol] + NADPH [cytosol] | several | 1.6.1.1 | k141_56_4 | -
Thioredoxin reductase (NADPH) | H+ + NADPH + Oxidized thioredoxin => NADP+ + Reduced thioredoxin | cytosol | 1.6.4.5, 1.8.1.9 | k141_19_190 or k141_24_36 or k141_38_197 or k141_43_120 or (k141_19_190 and k141_24_36) | -
Cytochrome oxidase bd (menaquinol-8: 2 protons) (periplasm) | 2 H+ [cytosol] + Menaquinol 8 [cytosol] + 0.5 O2 [cytosol] => H2O [cytosol] + 2 H+ [periplasm] + Menaquinone 8 [cytosol] | several | - | (k141_46_80 and k141_46_81) or (k141_46_80 and k141_46_81 and k141_65_94) | -
Glycerol-3-phosphate dehydrogenase (menaquinone-8) | Glycerol 3-phosphate + Menaquinone 8 => Dihydroxyacetone phosphate + Menaquinol 8 | cytosol | - | k141_65_10 | -
L-Lactate dehydrogenase (menaquinone) | L-Lactate + Menaquinone 8 => Menaquinol 8 + Pyruvate | cytosol | 1.1.2.3 | k141_23_24 and k141_23_25 | -
NADH dehydrogenase (menaquinone-8 & 0 protons) | H+ + Menaquinone 8 + NADH => Menaquinol 8 + NAD+ | cytosol | - | (k141_47_30 and k141_47_31 and k141_47_32 and k141_47_33 and k141_47_37) or (k141_47_31 and k141_47_32 and k141_47_33 and k141_47_35 and k141_47_36 and k141_47_37 and k141_47_38) | -
NADH dehydrogenase (menaquinone-8 & 3 protons) (periplasm) | 4 H+ [cytosol] + Menaquinone 8 [cytosol] + NADH [cytosol] => 3 H+ [periplasm] + Menaquinol 8 [cytosol] + NAD+ [cytosol] | several | 1.6.5.3 | (k141_47_30 and k141_47_31 and k141_47_32 and k141_47_33 and k141_47_35 and k141_47_36 and k141_47_37) or (k141_47_30 and k141_47_31 and k141_47_32 and k141_47_33 and k141_47_35 and k141_47_36 and k141_47_37 and k141_47_39) | -
NADPH Quinone Reductase (Menaquinone-8) | H+ + Menaquinone 8 + NADPH => Menaquinol 8 + NADP+ | cytosol | - | k141_41_49 | -
NADH dehydrogenase (demethylmenaquinone-8 & 3 protons) (periplasm) | 2-Demethylmenaquinone 8 [cytosol] + 4 H+ [cytosol] + NADH [cytosol] => 2-Demethylmenaquinol 8 [cytosol] + 3 H+ [periplasm] + NAD+ [cytosol] | several | 1.6.5.3 | (k141_47_30 and k141_47_31 and k141_47_32 and k141_47_33 and k141_47_35 and k141_47_36 and k141_47_37) or (k141_47_30 and k141_47_31 and k141_47_32 and k141_47_33 and k141_47_35 and k141_47_36 and k141_47_37 and k141_47_39) | -
Tetrathionate Dehydrogenase Demethylmenaquinol 8 periplasm | 2-Demethylmenaquinol 8 [cytosol] + Tetrathionate [periplasm] => 2-Demethylmenaquinone 8 [cytosol] + 2 H+ [periplasm] + 2 Thiosulfate [periplasm] | several | - | - | -
NADH dehydrogenase (demethylmenaquinone-8 & 0 protons) | 2-Demethylmenaquinone 8 + H+ + NADH => 2-Demethylmenaquinol 8 + NAD+ | cytosol | - | (k141_47_30 and k141_47_31 and k141_47_32 and k141_47_33 and k141_47_37) or (k141_47_31 and k141_47_32 and k141_47_33 and k141_47_35 and k141_47_36 and k141_47_37 and k141_47_38) | -

Genes: k141_46_12, k141_38_70, k141_46_81, k141_46_80, k141_65_94, k141_65_10, k141_47_31, k141_23_24, k141_23_25, k141_47_30, k141_47_32, k141_47_33, k141_47_37, k141_47_35, k141_47_36, k141_47_38, k141_47_39, k141_41_49, k141_56_4, k141_38_155, k141_19_229, k141_46_120, k141_19_190, k141_24_36, k141_38_197, k141_43_120